One subsystem of output_orthofinder_from_UTI89 (PaulineGHG/aucomana), a genome-scale metabolic model of an organism or community that the file does not name: 3 reactions and 6 genes.

1. putative electron transport protein YccM
   2 an oxidized ferredoxin [iron-sulfur] cluster + pyruvate + CoA ⇌ acetyl-CoA + CO2 + 2 a reduced ferredoxin [iron-sulfur] cluster + H+  (cytosol)
   Genes: LF82_2692

2. putative acetyl-CoA:acetoacetyl-CoA transferase
   acetyl-CoA + acetoacetate ⇌ acetate + acetoacetyl-CoA  (cytosol)
   Genes: LF82_708

3. acetyl-CoA acetyltransferase
   2 acetyl-CoA ⇌ CoA + acetoacetyl-CoA  (cytosol)
   Genes: (LF82_3647) or (LF82_0186) or (LF82_0613) or (LF82_0618)

Genes: LF82_708, LF82_3647, LF82_0186, LF82_0613, LF82_0618, LF82_2692

Subsystem: pyruvate fermentation to acetone